Organism: Halococcus morrhuae DSM 1307
Category: Metabolite Pathway / Metabolic
Propagated by homology from SMP0001001

Summary:
The biosynthesis of shikimate starts with D-Erythrose-4-phosphate getting transformed into 3-deoxy-D-arabino-heptulosonate-7-phosphate through a phospho-2-dehydro-3-deoxyheptonate aldolase. This is followed by a 3-dehydroquinate synthase converting the 3-deoxy-D-arabino-heptulosonate-7-phosphate into a 3-dehydroquinate which in turn is conveted to 3-dehydroshikimate through a 3-dehydroquinate dehydratase. A this point 3-dehydroshikimate can be turned into Shikimic acid through 2 different reactions involving an NADPH driven Quinate/shikimate dehydrogenase or a NADPH driven shikimate dehydrogenase 2. Shikimate can also be transported through a shikimate:H+ symporter.

Pathway: Secondary Metabolites: Shikimate Pathway (SMP0457515)